KBase model GCF_000471025.2: Phenylalanine, tyrosine and tryptophan biosynthesis
Organism: Chlamydia gallinacea 08-1274/3
11 reactions and 6 genes.
The model file names no subsystems; reactions are grouped by the subsystem or pathway that their identifiers have in BiGG, VMH, KEGG or MetaCyc, so a group may be only a fragment of its pathway.

- ATP + Shikimate <=> ADP + H+ + 3-phosphoshikimate in the cytosol. ATP:shikimate 3-phosphotransferase (EC 2.7.1.71), encoded by M787_RS00470.
- Phosphoenolpyruvate + 3-phosphoshikimate <=> Phosphate + 5-O--1-Carboxyvinyl-3-phosphoshikimate in the cytosol. Phosphoenolpyruvate:3-phosphoshikimate 5-O-(1-carboxyvinyl)-transferase (EC 2.5.1.19), encoded by aroA.
- 5-O--1-Carboxyvinyl-3-phosphoshikimate => Phosphate + Chorismate in the cytosol. 5-O-(1-Carboxyvinyl)-3-phosphoshikimate phosphate-lyase (chorismate-forming) (EC 4.2.3.5), encoded by aroC.
- NH3 + Chorismate => H2O + Pyruvate + H+ + Anthranilate in the cytosol. chorismate pyruvate-lyase (amino-accepting; anthranilate-forming) (EC 4.1.3.27), no gene assigned.
- Chorismate => Prephenate in the cytosol. Chorismate pyruvatemutase (EC 5.4.99.5), no gene assigned.
- H+ + Prephenate => H2O + CO2 + Phenylpyruvate in the cytosol. prephenate hydro-lyase (decarboxylating; phenylpyruvate-forming) (EC 4.2.1.51, 4.2.1.91), no gene assigned.
- NADP + Prephenate => NADPH + CO2 + p-hydroxyphenylpyruvate in the cytosol. Prephenate:NADP+ oxidoreductase(decarboxylating) (EC 1.3.1.13), no gene assigned.
- NADP + Shikimate <=> NADPH + H+ + 3-Dehydroshikimate in the cytosol. Shikimate:NADP+ 3-oxidoreductase (EC 1.1.1.25, 1.1.1.282), encoded by M787_RS00485.
- H2O + Phosphoenolpyruvate + D-Erythrose4-phosphate => Phosphate + DAHP in the cytosol. Phosphoenolpyruvate:D-erythrose-4-phosphate C-(1-carboxyvinyl)transferase (phosphate hydrolysing, 2-carboxy-2-oxoethyl-forming) (EC 2.5.1.54, 4.1.2.15), encoded by aroF.
- DAHP => Phosphate + 5-Dehydroquinate in the cytosol. 2-Dehydro-3-deoxy-D-arabino-heptonate 7-phosphate phosphate-lyase (cyclyzing) (EC 4.2.3.4), encoded by aroB.
- 5-Dehydroquinate => H2O + 3-Dehydroshikimate in the cytosol. 3-Dehydroquinate hydro-lyase (EC 4.2.1.10), encoded by M787_RS00485.

Genes: M787_RS00470, aroB, M787_RS00485, aroC, aroA, aroF